Propanoate metabolism in Arabidopsis thaliana
Subsystem of Model Exported from COBRA Toolbox (emilpaulitz/PCM), a genome-scale metabolic model of Arabidopsis thaliana. It holds 3 reactions and 4 genes.

reaction | equation | compartment | EC | gene rule | PMID
ATP:propanoate adenylyltransferase | Adenosine 5-triphosphate + 2 H+, proton + Propanoate <-> Diphosphate, Pyrophosphate + Propionyladenylate | chloroplast | 6.2.1.1 | LOC117929804 or lcl_NC_048444.1_prot_XP_034706109.1_922 | -
Propionyladenylate:CoA propionyltransferase | Coenzyme A + 2 H+, proton + Propionyladenylate <-> Adenosine 5-monophosphate + Propanoyl-CoA | chloroplast | 6.2.1.1 | LOC117929804 or lcl_NC_048444.1_prot_XP_034706109.1_922 | -
malonyl-CoA carboxy-lyase (acetyl-CoA-forming) | H+, proton + [FA0705] CoA 3:1;O2 [Malonyl-Coenzyme A] -> CO2, carbon dioxide + [FA0705] CoA 2:0 [Acetyl coenzyme A] | chloroplast | 4.1.1.9 | Potri.004G005500 or Potri.011G010400 | -

Genes: LOC117929804, lcl_NC_048444.1_prot_XP_034706109.1_922, Potri.004G005500, Potri.011G010400